Oscillatoria-nigro-viridis (paromita98/RECONSTRUCTION-OF-GENOME-SCALE-METABOLIC-MODEL): indole-3-acetate biosynthesis II
Organism: an organism or community that the file does not name
9 reactions and 1 gene.

1. Acetamide amidohydrolase, EC 3.5.1.4
   H2O + Acetamide -> NH3 + Acetate  (cytosol)

2. L-Tryptophan:2-oxoglutarate aminotransferase, EC 2.6.1.1, 2.6.1.57, 2.6.1.27
   2-Oxoglutarate + L-Tryptophan <-> L-Glutamate + Indolepyruvate  (cytosol)
   Genes: NC_019729_1_1965536_1966696

3. 5-Hydroxy-L-tryptophan:2-oxoglutarate aminotransferase, EC 2.6.1.1, 2.6.1.57, 2.6.1.27
   2-Oxoglutarate + 5-Hydroxy-L-tryptophan <-> L-Glutamate + 5-Hydroxyindolepyruvate  (cytosol)
   Genes: NC_019729_1_1965536_1966696

4. 2-phenylacetamide amidohydrolase, EC 3.5.1.4
   H2O + H+ + 2-Phenylacetamide -> NH3 + PACT  (cytosol)

5. Indole-3-acetamide amidohydrolase, EC 3.5.1.4
   H2O + Indole-3-acetamide -> NH3 + Indoleacetate  (cytosol)

6. 4-Guanidinobutanamide amidohydrolase, EC 3.5.1.4
   H2O + 4-Guanidinobutanamide -> NH3 + 4-Guanidinobutanoate  (cytosol)

7. AMID5, EC 3.5.1.4
   H2O + Acrylamide -> NH3 + Acrylate  (cytosol)

8. Acylamide aminohydrolase, EC 3.5.1.4
   H2O + Benzamide -> NH3 + Benzoate  (cytosol)

9. Monocarboxylic acid amide amidohydrolase, EC 3.5.1.4
   H2O + Monocarboxylic acid amide -> NH3 + Carboxylic acid  (cytosol)